Caprolactam degradation in Propionibacterium acnes TypeIA2 P.acn33
Subsystem of Path2Models BMID000000141936, a genome-scale metabolic model of Propionibacterium acnes TypeIA2 P.acn33. It holds 2 reactions and 1 gene.
The model assigns no subsystems; reactions are grouped by the KEGG pathway of their KEGG reaction, so a group may be only a fragment of its pathway. Arrows are two-way because the pipeline did not curate directions.

reaction | equation | compartment | EC | gene rule | PMID
(3S)-3-hydroxyacyl-CoA hydro-lyase | H2O + 2,3-didehydroadipoyl-CoA ⇌ 3-hydroxyadipyl-CoA | intracellular | 4.2.1.17 | TIA2EST2_09225 | -
(S)-3-hydroxyacyl-CoA:NAD+ oxidoreductase | H(+) + NADH(2-) + 3-oxoadipyl-CoA(5-) ⇌ 3-hydroxyadipyl-CoA + NAD(+) | intracellular | 1.1.1.157, 1.1.1.35 | - | -